One subsystem of AGORA2 Salmonella enterica subsp enterica serovar Enteritidis str 77 0424, a genome-scale metabolic model of Salmonella enterica subsp enterica serovar Enteritidis str 77 0424, version 2.01: 28 reactions and 30 genes.

1. 5-dehydro-D-gluconate reductase, EC 1.1.1.69
   5-Dehydro-D-gluconate + H+ + NADPH <=> D-gluconate + NADP+  (cytosol)
   Genes: SEEE0424_RS31435 or SEEE0424_RS36930

2. gluconokinase, EC 2.7.1.12
   ATP + D-gluconate => 6-Phospho-D-gluconate + ADP + H+  (cytosol)
   Genes: SEEE0424_RS33665 or SEEE0424_RS36920

3. 6-phosphogluconate dehydratase, EC 4.2.1.12
   6-Phospho-D-gluconate => 2-Dehydro-3-deoxy-D-gluconate 6-phosphate + H2O  (cytosol)
   Genes: 891411.3.502_2.peg

4. 2-dehydro-3-deoxy-phosphogluconate aldolase, EC 4.1.2.14
   2-Dehydro-3-deoxy-D-gluconate 6-phosphate => Glyceraldehyde 3-phosphate + Pyruvate  (cytosol)

5. Transaldolase, EC 2.2.1.2
   Glyceraldehyde 3-phosphate + Sedoheptulose 7-phosphate <=> D-Erythrose 4-phosphate + D-Fructose 6-phosphate  (cytosol)
   Genes: 891411.3.1218_41.peg or 891411.3.1915_41.peg

6. Sedoheptulose 1,7-bisphosphate D-glyceraldehyde-3-phosphate-lyase, EC 4.1.2.13
   Sedoheptulose 1,7-bisphosphate <=> Dihydroxyacetone phosphate + D-Erythrose 4-phosphate  (cytosol)
   Genes: SEEE0424_RS44145 or SEEE0424_RS38335

7. Transketolase, EC 2.2.1.1
   D-Erythrose 4-phosphate + D-xylulose 5-phosphate(2-) <=> D-Fructose 6-phosphate + Glyceraldehyde 3-phosphate  (cytosol)
   Genes: 891411.3.1217_42.peg or 891411.3.1358_44.peg or 891411.3.1359_43.peg or 891411.3.4350_42.peg

8. Transketolase, EC 2.2.1.1
   alpha-D-Ribose 5-phosphate + D-xylulose 5-phosphate(2-) <=> Glyceraldehyde 3-phosphate + Sedoheptulose 7-phosphate  (cytosol)
   Genes: 891411.3.1217_42.peg or 891411.3.1358_44.peg or 891411.3.1359_43.peg or 891411.3.4350_42.peg

9. ATPSedoheptulose 7-phosphate 1-phosphotransferase, EC 2.7.1.11
   ATP + Sedoheptulose 7-phosphate => ADP + H+ + Sedoheptulose 1,7-bisphosphate  (cytosol)
   Genes: SEEE0424_RS41875

10. Phosphogluconate Dehydrogenase, EC 1.1.1.351, 1.1.1.44
   6-Phospho-D-gluconate + NADP+ => CO2 + NADPH + D-ribulose 5-phosphate(2-)  (cytosol)
   Genes: 891411.3.3036_18.peg

11. Ribulose 5-Phosphate 3-Epimerase, EC 5.1.3.1
   D-ribulose 5-phosphate(2-) <=> D-xylulose 5-phosphate(2-)  (cytosol)
   Genes: SEEE0424_RS33950 or SEEE0424_RS41790

12. Ribose-5-Phosphate Isomerase, EC 5.3.1.6
   alpha-D-Ribose 5-phosphate <=> D-ribulose 5-phosphate(2-)  (cytosol)
   Genes: SEEE0424_RS44120

13. Deoxyribokinase, EC 2.7.1.15
   ATP + 2-deoxy-D-ribose => 2-deoxy-D-ribose 5-phosphate(2-) + ADP + H+  (cytosol)
   Genes: SEEE0424_RS39090 or SEEE0424_RS27630

14. Deoxyribose-Phosphate Aldolase, EC 4.1.2.4
   2-deoxy-D-ribose 5-phosphate(2-) => Acetaldehyde + Glyceraldehyde 3-phosphate  (cytosol)

15. 2-Deoxy-D-Ribose 1-Phosphate 1, 5-Phosphomutase Ec:5.4.2.7
   2-Deoxy-D-ribose 1-phosphate <=> 2-deoxy-D-ribose 5-phosphate(2-)  (cytosol)
   Genes: SEEE0424_RS32600

16. glucose 6-phosphate dehydrogenase
   D-Glucose 6-phosphate + NADP+ => 6-phospho-D-glucono-1,5-lactone + H+ + NADPH  (cytosol)
   Genes: SEEE0424_RS26300

17. 6-Phosphogluconolactonase, EC 3.1.1.31
   6-phospho-D-glucono-1,5-lactone + H2O => 6-Phospho-D-gluconate + H+  (cytosol)
   Genes: 891411.3.3960_32.peg

18. Glucose dehydrogenase (ubiquinone-8 as acceptor), periplasmatic
   D-glucose [periplasm] + H2O [periplasm] + Ubiquinone-8 [cytosol] => D-gluconate [periplasm] + H+ [periplasm] + Ubiquinol-8 [cytosol]

19. beta-D-Glucose:quinone 1-oxoreductase (menaquinone)
   beta D-glucose + Menaquinone 8 <=> Gluconolactone + Menaquinol 8  (cytosol)
   Genes: 891411.3.1091_17.peg or 891411.3.280_17.peg

20. beta-D-Glucose:quinone 1-oxoreductase (ubiquinone), irreversible
   beta D-glucose + Ubiquinone-8 => Gluconolactone + Ubiquinol-8  (cytosol)
   Genes: 891411.3.1091_17.peg or 891411.3.280_17.peg

21. L-idonate 5-dehydrogenase, EC 1.1.1.264
   5-Dehydro-D-gluconate + H+ + NADH <=> L-Idonate + NAD+  (cytosol)
   Genes: SEEE0424_RS31425 or SEEE0424_RS36925

22. L-indonate 5-dehydrogenase (NADP), EC 1.1.1.264
   5-Dehydro-D-gluconate + H+ + NADPH => L-Idonate + NADP+  (cytosol)
   Genes: SEEE0424_RS36925 or SEEE0424_RS31425

23. Phosphopentomutase, EC 5.4.2.-, 5.4.2.2, 5.4.2.7
   alpha-D-Ribose 1-phosphate <=> alpha-D-Ribose 5-phosphate  (cytosol)
   Genes: SEEE0424_RS32600

24. Phosphoribosylpyrophosphate Synthetase, EC 2.7.6.1
   ATP + alpha-D-Ribose 5-phosphate <=> AMP + H+ + 5-Phospho-alpha-D-ribose 1-diphosphate  (cytosol)
   Genes: SEEE0424_RS25675

25. Ribokinase, EC 2.7.1.15
   ATP + D-ribose => ADP + H+ + alpha-D-Ribose 5-phosphate  (cytosol)
   Genes: SEEE0424_RS27630 or SEEE0424_RS39090

26. D-Ribulokinase, EC 2.7.1.47
   ATP + D-ribulose => ADP + H+ + D-ribulose 5-phosphate(2-)  (cytosol)
   Genes: SEEE0424_RS28590

27. L-ribulokinase (L-ribulose), EC 2.7.1.16
   ATP + L-Ribulose => ADP + H+ + L-Ribulose 5-phosphate  (cytosol)
   Genes: SEEE0424_RS28590

28. Xylulokinase, EC 2.7.1.17
   ATP + D-xylulose => ADP + H+ + D-xylulose 5-phosphate(2-)  (cytosol)
   Genes: SEEE0424_RS27025

Genes: SEEE0424_RS31435, SEEE0424_RS36930, SEEE0424_RS39090, SEEE0424_RS27630, 891411.3.502_2.peg, SEEE0424_RS44145, SEEE0424_RS38335, SEEE0424_RS26300, 891411.3.3036_18.peg, SEEE0424_RS33665, SEEE0424_RS36920, 891411.3.1091_17.peg, 891411.3.280_17.peg, SEEE0424_RS31425, SEEE0424_RS36925, SEEE0424_RS41875, 891411.3.3960_32.peg, SEEE0424_RS32600, SEEE0424_RS25675, SEEE0424_RS28590, SEEE0424_RS33950, SEEE0424_RS41790, SEEE0424_RS44120, 891411.3.1218_41.peg, 891411.3.1915_41.peg, 891411.3.1217_42.peg, 891411.3.1358_44.peg, 891411.3.1359_43.peg, 891411.3.4350_42.peg, SEEE0424_RS27025

Subsystem: Pentose phosphate pathway